De Novo Triacylglycerol Biosynthesis TG(14:0/18:3(6Z,9Z,12Z)/18:0) (SMP0016629, PW017504)

Organism: Homo sapiens
Category: Metabolic

Summary
A triglyceride (TG, triacylglycerol, TAG, or triacylglyceride) is an ester derived from glycerol and three fatty acids. Triglycerides are the main constituents of body fat in humans and other animals, as well as vegetable fat. They are also present in the blood to enable the bidirectional transference of adipose fat and blood glucose from the liver, and are a major component of human skin oils. (Wikipedia) De novo biosynthesis of triglycerides is also known as the phosphatidic acid pathway, and it is mainly associated with the liver and adipose tissue. All membrane-localized enzymes are coloured dark green in the image. First, dihydroxyacetone phosphate (or glycerone phosphate) from glycolysis is used by the cytosolic enzyme glycerol-3-phosphate dehydrogenase [NAD(+)] to synthesize sn-glycerol 3-phosphate. Second, the mitochondrial outer membrane enzyme glycerol-3-phosphate acyltransferase esterifies an acyl-group to the sn-1 position of sn-glycerol 3-phosphate to form 1-acyl-sn-glycerol 3-phosphate (lysophosphatidic acid or LPA). The next three steps are localized to the endoplasmic reticulum membrane. The enzyme 1-acyl-sn-glycerol-3-phosphate acyltransferase converts LPA into phosphatidic acid (1,2-diacyl-sn-glycerol 3-phosphate) by esterifying an acyl-group to the sn-2 position of the glycerol backbone. Next, magnesium-dependent phosphatidate phosphatase catalyzes the conversion of phosphatidic acid into diacylglycerol. Last, the enzyme diacylglycerol O-acyltransferase synthesizes triacylglycerol from diacylglycerol and a fatty acyl-CoA.

Steps
1. NADH + Dihydroxyacetone phosphate + Hydrogen Ion => NAD + Glycerol 3-phosphate; catalyst: Glycerol-3-phosphate dehydrogenase [NAD(+)], cytoplasmic (GPD1)
2. Tetradecanoyl-CoA + Glycerol 3-phosphate => Coenzyme A + LPA(14:0/0:0); catalyst: Glycerol-3-phosphate acyltransferase 1, mitochondrial (GPAM)
3. LPA(14:0/0:0) + gamma-Linolenoyl-CoA => Coenzyme A + PA(14:0/18:3(6Z,9Z,12Z)); catalyst: 1-acyl-sn-glycerol-3-phosphate acyltransferase alpha (AGPAT1)
4. Water + PA(14:0/18:3(6Z,9Z,12Z)) => DG(14:0/18:3(6Z,9Z,12Z)/0:0) + Phosphate; catalyst: Phosphatidate phosphatase LPIN1 (LPIN1)
5. DG(14:0/18:3(6Z,9Z,12Z)/0:0) + Stearoyl-CoA => Coenzyme A + TG(14:0/18:3(6Z,9Z,12Z)/18:0); catalyst: Diacylglycerol O-acyltransferase 1 (DGAT1)

Linked pathways
Glycolysis via Dihydroxyacetone phosphate

Proteins
Glycerol-3-phosphate acyltransferase 1, mitochondrial (GPAM, Q9HCL2); Glycerol-3-phosphate dehydrogenase [NAD(+)], cytoplasmic (GPD1, P21695); 1-acyl-sn-glycerol-3-phosphate acyltransferase alpha (AGPAT1, Q99943); Diacylglycerol O-acyltransferase 1 (DGAT1, O75907); Phosphatidate phosphatase LPIN1 (LPIN1, Q14693)

Metabolites
Coenzyme A; DG(14:0/18:3(6Z,9Z,12Z)/0:0); Dihydroxyacetone phosphate; Glycerol 3-phosphate; Hydrogen Ion; LPA(14:0/0:0); NAD; NADH; PA(14:0/18:3(6Z,9Z,12Z)); Phosphate; Stearoyl-CoA; TG(14:0/18:3(6Z,9Z,12Z)/18:0); Tetradecanoyl-CoA; Water; gamma-Linolenoyl-CoA

References
PMID 18238778, PMID 21873652, PMID 16214399, PMID 8944226, PMID 24549054, PMID 7772607, PMID 14702039, PMID 17974005